Path2Models BMID000000142325: Pyruvate metabolism
Organism: Listeria monocytogenes serotype 4a (strain M7)
32 reactions and 41 genes.
The model assigns no subsystems; reactions are grouped by the KEGG pathway of their KEGG reaction, so a group may be only a fragment of its pathway. Arrows are two-way because the pipeline did not curate directions.

1. Acetyl-CoA:acetyl-CoA C-acetyltransferase, EC 2.3.1.16, 2.3.1.9
   CoA + acetoacetyl-CoA(4-) <=> 2 acetyl-CoA(4-)  (intracellular)
   Genes: LMM7_1501

2. acetyl-CoA:enzyme N6-(dihydrolipoyl)lysine S-acetyltransferase, EC 2.3.1.12
   dihydrolipoylprotein + acetyl-CoA(4-) <=> CoA + [Dihydrolipoyllysine-residue acetyltransferase] S-acetyldihydrolipoyllysine  (intracellular)
   Genes: LMM7_1084 or LMM7_1082 or LMM7_1083 or LMM7_1085 or LMM7_1456

3. R03270, EC 1.2.4.1
   H(+) + [Dihydrolipoyllysine-residue acetyltransferase] S-acetyldihydrolipoyllysine + Thiamine diphosphate <=> 2-Hydroxyethyl-ThPP + Enzyme N6-(lipoyl)lysine  (intracellular)
   Genes: LMM7_1082 or LMM7_1083 or LMM7_1084 or LMM7_1085 or LMM7_1456

4. pyruvate:thiamin diphosphate acetaldehydetransferase (decarboxylating), EC 1.2.4.1, 2.2.1.6, 4.1.1.1
   H(+) + H(+) + pyruvate + Thiamine diphosphate <=> CO(2) + 2-Hydroxyethyl-ThPP  (intracellular)
   Genes: LMM7_1082 or LMM7_1083 or LMM7_2072 or LMM7_2073 or LMM7_2094 or LMM7_1084 or LMM7_1085 or LMM7_1456

5. (S)-malate:NAD+ oxidoreductase (decarboxylating), EC 1.1.1.38, 1.1.1.39, 1.1.1.40, 4.1.1.3
   NAD(+) + (S)-malate <=> NADH(2-) + CO(2) + pyruvate  (intracellular)
   Genes: LMM7_2008

6. Pyruvate:oxygen 2-oxidoreductase (phosphorylating), EC 1.2.3.3
   H(+) + pyruvate + dioxygen + phosphate <=> CO(2) + hydrogen peroxide + acetyl phosphate(2-)  (intracellular)
   Genes: LMM7_0758

7. acetyl-CoA:phosphate acetyltransferase, EC 2.3.1.8
   CoA + acetyl phosphate(2-) <=> acetyl-CoA(4-) + phosphate  (intracellular)
   Genes: LMM7_2204

8. acetyl-CoA:3-methyl-2-oxobutanoate C-acetyltransferase (thioester-hydrolysing, carboxymethyl-forming), EC 2.3.3.13, 4.1.3.12
   H2O + acetyl-CoA(4-) + 3-methyl-2-oxobutanoate <=> H(+) + CoA + (2S)-2-isopropylmalate(2-)  (intracellular)
   Genes: LMM7_2075

9. acetaldehyde:NAD+ oxidoreductase (CoA-acetylating), EC 1.2.1.10
   H(+) + NADH(2-) + acetyl-CoA(4-) <=> CoA + acetaldehyde + NAD(+)  (intracellular)
   Genes: LMM7_1726

10. (S)-Lactate:NAD+ oxidoreductase, EC 1.1.1.27
   H(+) + NADH(2-) + pyruvate <=> (S)-lactate + NAD(+)  (intracellular)
   Genes: LMM7_0231 or LMM7_1620 or LMM7_1756

11. (S)-Lactate:ferricytochrome-c 2-oxidoreductase, EC 1.1.2.3
   2 H(+) + pyruvate + 2 ferrocytochrome c <=> (S)-lactate + 2 ferricytochrome c  (intracellular)
   Genes: LMM7_0231 or LMM7_1620 or LMM7_1756

12. (S)-Lactate:oxaloacetate oxidoreductase, EC 1.1.99.7
   pyruvate + (S)-malate <=> (S)-lactate + oxaloacetate  (intracellular)
   Genes: LMM7_0231 or LMM7_1620 or LMM7_1756

13. Pyruvate:carbon-dioxide ligase (ADP-forming), EC 6.4.1.1
   pyruvate + ATP + bicarbonate <=> H(+) + oxaloacetate + ADP + phosphate  (intracellular)
   Genes: LMM7_1099

14. oxaloacetate carboxy-lyase (pyruvate-forming), EC 1.1.1.38, 1.1.1.40, 4.1.1.-, 4.1.1.3
   H(+) + oxaloacetate <=> CO(2) + pyruvate  (intracellular)
   Genes: LMM7_1099

15. pyruvate:ferredoxin 2-oxidoreductase (CoA-acetylating), EC 1.2.7.-, 1.2.7.1
   H(+) + CO(2) + reduced ferredoxin + acetyl-CoA(4-) <=> CoA + oxidized ferredoxin + pyruvate  (intracellular)
   Genes: LMM7_1082 or LMM7_1083 or LMM7_1084 or LMM7_1085 or LMM7_1456 or LMM7_1492 or LMM7_2010 or LMM7_0858

16. ATP:pyruvate 2-O-phosphotransferase, EC 2.7.1.40
   pyruvate + ATP <=> H(+) + ADP + phosphoenolpyruvate  (intracellular)
   Genes: LMM7_1656 or LMM7_2022 or LMM7_0435

17. ATP:pyruvate,phosphate phosphotransferase, EC 2.7.9.1
   pyruvate + ATP + phosphate <=> H(+) + diphosphate(3-) + AMP + phosphoenolpyruvate  (intracellular)
   Genes: LMM7_1961

18. ATP:pyruvate,water phosphotransferase, EC 2.7.9.2
   H2O + pyruvate + ATP <=> 2 H(+) + AMP + phosphoenolpyruvate + phosphate  (intracellular)
   Genes: LMM7_0435 or LMM7_1656

19. NTP:pyruvate O2-phosphotransferase, EC 2.7.1.40
   pyruvate + ribonucleoside triphosphate <=> ribonucleoside diphosphate + phosphoenolpyruvate  (intracellular)
   Genes: LMM7_1656 or LMM7_0435

20. ATP:acetate adenylyltransferase, EC 6.2.1.1
   H(+) + acetate + ATP <=> diphosphate(3-) + acetyl AMP  (intracellular)
   Genes: LMM7_2831

21. acetyl adenylate:CoA acetyltransferase, EC 6.2.1.1
   H(+) + AMP + acetyl-CoA(4-) <=> CoA + acetyl AMP  (intracellular)
   Genes: LMM7_2831

22. diphosphate:acetate phosphotransferase, EC 2.7.2.12
   acetyl phosphate(2-) + phosphate <=> diphosphate(3-) + acetate  (intracellular)
   Genes: LMM7_1174 or LMM7_1668

23. ATP:acetate phosphotransferase, EC 2.7.2.1, 2.7.2.15
   acetyl phosphate(2-) + ADP <=> acetate + ATP  (intracellular)
   Genes: LMM7_1174 or LMM7_1668

24. Acetyl-CoA:propanoate CoA-transferase, EC 2.8.3.1
   acetate + propionyl-CoA(4-) <=> acetyl-CoA(4-) + propionate  (intracellular)
   Genes: LMM7_2273

25. Acetyl-CoA:formate C-acetyltransferase, EC 1.97.1.4, 2.3.1.54
   CoA + pyruvate <=> acetyl-CoA(4-) + formate  (intracellular)
   Genes: LMM7_1492 or LMM7_2010 or LMM7_1082 or LMM7_1083 or LMM7_1084 or LMM7_1085 or LMM7_1456

26. Acetyl-CoA:carbon-dioxide ligase (ADP-forming), EC 6.4.1.2
   H(+) + malonyl-CoA(5-) + ADP + phosphate <=> acetyl-CoA(4-) + ATP + bicarbonate  (intracellular)
   Genes: LMM7_1441 or LMM7_1442 or LMM7_1659 or LMM7_1660

27. Acetate:CoA ligase (ADP-forming), EC 6.2.1.13
   CoA + acetate + ATP <=> acetyl-CoA(4-) + ADP + phosphate  (intracellular)
   Genes: LMM7_2831

28. Acetyl phosphate phosphohydrolase, EC 3.6.1.7
   H2O + acetyl phosphate(2-) <=> H(+) + acetate + phosphate  (intracellular)
   Genes: LMM7_1467

29. enzyme N6-(dihydrolipoyl)lysine:NAD+ oxidoreductase, EC 1.8.1.4
   H(+) + NADH(2-) + Enzyme N6-(lipoyl)lysine <=> dihydrolipoylprotein + NAD(+)  (intracellular)
   Genes: LMM7_1085 or LMM7_1456 or LMM7_1457 or LMM7_1458 or LMM7_1459 or LMM7_1082 or LMM7_1083 or LMM7_1084

30. (R)-S-Lactoylglutathione methylglyoxal-lyase (isomerizing), EC 4.4.1.5
   methylglyoxal + glutathione <=> (R)-S-lactoylglutathionate(1-)  (intracellular)
   Genes: LMM7_0432 or LMM7_2269

31. Succinate:ubiquinone oxidoreductase, EC 1.3.5.1
   succinate(2-) + Ubiquinone <=> Ubiquinol + fumarate(2-)  (intracellular)
   Genes: LMM7_0384

32. (S)-malate hydro-lyase (fumarate-forming), EC 4.2.1.2
   H2O + fumarate(2-) <=> (S)-malate  (intracellular)
   Genes: LMM7_2327

Genes: LMM7_1082, LMM7_1083, LMM7_2072, LMM7_2073, LMM7_2094, LMM7_1084, LMM7_1085, LMM7_1456, LMM7_0231, LMM7_1620, LMM7_1756, LMM7_1656, LMM7_2022, LMM7_0435, LMM7_1457, LMM7_1458, LMM7_1459, LMM7_2327, LMM7_1099, LMM7_1501, LMM7_2075, LMM7_1726, LMM7_2204, LMM7_1174, LMM7_1668, LMM7_1961, LMM7_0432, LMM7_2269, LMM7_2008, LMM7_1492, LMM7_2010, LMM7_0758, LMM7_2831, LMM7_2273, LMM7_1441, LMM7_1442, LMM7_1659, LMM7_1660, LMM7_1467, LMM7_0858, LMM7_0384